Phycisphaera-mikurensis (paromita98/RECONSTRUCTION-OF-GENOME-SCALE-METABOLIC-MODEL): pyruvate fermentation to (R)-acetoin II
Organism: Phycisphaera mikurensis
7 reactions and 2 genes.

- 2 Pyruvate + H+ => CO2 + ALCTT in the cytosol. pyruvate:pyruvate acetaldehydetransferase (decarboxylating) (EC 2.2.1.6, 4.1.3.18), encoded by NC_017080_1_2237803_2239542.
- ALCTT + TPP <=> Pyruvate + 2-Hydroxyethyl-ThPP in the cytosol. 2-Acetolactate pyruvate-lyase (carboxylating) (EC 2.2.1.6, 4.1.3.18), encoded by NC_017080_1_2237803_2239542.
- Pyruvate + H+ + TPP => CO2 + 2-Hydroxyethyl-ThPP in the cytosol. pyruvate:thiamin diphosphate acetaldehydetransferase (decarboxylating) (EC 2.2.1.6, 4.1.3.18), encoded by NC_017080_1_2237803_2239542 and NC_017080_1_33250_32198.
- 2-Hydroxyethyl-ThPP + 2-Oxobutyrate <=> TPP + 2-Aceto-2-hydroxybutanoate in the cytosol. (S)-2-Aceto-2-hydroxybutanoate pyruvate-lyase (carboxylating) (EC 2.2.1.6, 4.1.3.18), encoded by NC_017080_1_2237803_2239542.
- TPP + (2S)-2-hydroxy-2-methyl-3-oxobutanoate <=> Pyruvate + 2-Hydroxyethyl-ThPP in the cytosol. (S)-2-Acetolactate pyruvate-lyase (carboxylating) (EC 2.2.1.6, 4.1.3.18), encoded by NC_017080_1_2237803_2239542.
- Pyruvate + H+ + 2-Oxobutyrate => CO2 + 2-Aceto-2-hydroxybutanoate in the cytosol. pyruvate:2-oxobutanoate acetaldehydetransferase (decarboxylating) (EC 2.2.1.6, 4.1.3.18), encoded by NC_017080_1_2237803_2239542.
- 2 Pyruvate + H+ => CO2 + (2S)-2-hydroxy-2-methyl-3-oxobutanoate in the cytosol. pyruvate:pyruvate acetaldehydetransferase (decarboxylating) (EC 2.2.1.6, 4.1.3.18), encoded by NC_017080_1_2237803_2239542.